Pathway: Degradation of aromatic compounds - Acinetobacter towneri
KEGG pathway atg01220
Organism: Acinetobacter towneri (Prokaryotes > Bacteria > other Gammaproteobacteria > Acinetobacter)
Projected from a reference pathway through KEGG orthologs, so not all of it need apply to this organism.
Class: Pathway map

Benzoate degradation, benzoate => catechol / methylbenzoate => methylcatechol (module M00551, complete in this genome)
(1) Benzoate => (1R,6S)-1,6-Dihydroxycyclohexa-2,4-diene-1-carboxylate. Benzoate + NADH + H+ + Oxygen <=> (1R,6S)-1,6-Dihydroxycyclohexa-2,4-diene-1-carboxylate + NAD+ (R05621, EC 1.14.12.10). Catalysed by benzoate/toluate 1,2-dioxygenase subunit alpha: benA (J4G44_08910); benzoate/toluate 1,2-dioxygenase subunit beta: benB (J4G44_08915); benzoate/toluate 1,2-dioxygenase reductase component: J4G44_08920.
(2) (1R,6S)-1,6-Dihydroxycyclohexa-2,4-diene-1-carboxylate => Catechol. (1R,6S)-1,6-Dihydroxycyclohexa-2,4-diene-1-carboxylate + NAD+ <=> Catechol + NADH + CO2 + H+ (R00813, EC 1.3.1.25). Catalysed by dihydroxycyclohexadiene carboxylate dehydrogenase: J4G44_08925.
(3) New starting compound: Toluate => cis-1,2-Dihydroxy-4-methylcyclohexa-3,5-diene-1-carboxylate. Toluate + Oxygen + NADH + H+ <=> cis-1,2-Dihydroxy-4-methylcyclohexa-3,5-diene-1-carboxylate + NAD+ (R05290, EC 1.14.12.-). Catalysed by benzoate/toluate 1,2-dioxygenase subunit alpha: benA; benzoate/toluate 1,2-dioxygenase subunit beta: benB; benzoate/toluate 1,2-dioxygenase reductase component: J4G44_08920.
(4) cis-1,2-Dihydroxy-4-methylcyclohexa-3,5-diene-1-carboxylate => 4-Methylcatechol. cis-1,2-Dihydroxy-4-methylcyclohexa-3,5-diene-1-carboxylate + NAD+ <=> 4-Methylcatechol + CO2 + NADH + H+ (R05292, EC 1.3.1.67). Catalysed by dihydroxycyclohexadiene carboxylate dehydrogenase: J4G44_08925.
(5) New starting compound: o-Toluate => 1,2-Dihydroxy-6-methylcyclohexa-3,5-dienecarboxylate. o-Toluate + Oxygen + NADH + H+ <=> 1,2-Dihydroxy-6-methylcyclohexa-3,5-dienecarboxylate + NAD+ (R05428, EC 1.14.12.-). Catalysed by benzoate/toluate 1,2-dioxygenase subunit alpha: benA; benzoate/toluate 1,2-dioxygenase subunit beta: benB; benzoate/toluate 1,2-dioxygenase reductase component: J4G44_08920.
(6) 1,2-Dihydroxy-6-methylcyclohexa-3,5-dienecarboxylate => 2,3-Dihydroxytoluene. 1,2-Dihydroxy-6-methylcyclohexa-3,5-dienecarboxylate + NAD+ <=> 2,3-Dihydroxytoluene + NADH + CO2 + H+ (R05314, EC 1.3.1.68). Catalysed by dihydroxycyclohexadiene carboxylate dehydrogenase: J4G44_08925.
(7) New starting compound: m-Methylbenzoate => 1,6-Dihydroxy-5-methylcyclohexa-2,4-dienecarboxylate. m-Methylbenzoate + NADH + Oxygen + H+ <=> 1,6-Dihydroxy-5-methylcyclohexa-2,4-dienecarboxylate + NAD+ (R05665, EC 1.14.12.-). Catalysed by benzoate/toluate 1,2-dioxygenase subunit alpha: benA; benzoate/toluate 1,2-dioxygenase subunit beta: benB; benzoate/toluate 1,2-dioxygenase reductase component: J4G44_08920.
(8) 1,6-Dihydroxy-5-methylcyclohexa-2,4-dienecarboxylate => 2,3-Dihydroxytoluene. 1,6-Dihydroxy-5-methylcyclohexa-2,4-dienecarboxylate + NAD+ <=> 2,3-Dihydroxytoluene + CO2 + NADH + H+ (R05309, EC 1.3.1.-). Catalysed by dihydroxycyclohexadiene carboxylate dehydrogenase: J4G44_08925.

Catechol ortho-cleavage, catechol => 3-oxoadipate (module M00568, complete in this genome)
(1) Catechol => cis,cis-Muconate. Catechol + Oxygen <=> cis,cis-Muconate (R00817, EC 1.13.11.1). Catalysed by catechol 1,2-dioxygenase: catA (J4G44_06390), catA (J4G44_08905).
(2) cis,cis-Muconate <=> (S)-5-Oxo-2,5-dihydrofuran-2-acetate (R06989, EC 5.5.1.1). Catalysed by muconate cycloisomerase: J4G44_08895.
(3) (S)-5-Oxo-2,5-dihydrofuran-2-acetate <=> 2-Oxo-2,3-dihydrofuran-5-acetate (R06990, EC 5.3.3.4). Catalysed by muconolactone D-isomerase: catC (J4G44_08900).
(4) 2-Oxo-2,3-dihydrofuran-5-acetate => 3-Oxoadipate. 2-Oxo-2,3-dihydrofuran-5-acetate + H2O <=> 3-Oxoadipate (R02991, EC 3.1.1.24). Catalysed by 3-oxoadipate enol-lactonase: pcaD (J4G44_08950).

Benzene degradation, benzene => catechol (module M00548, complete in this genome)
(1) Benzene => Phenol. Benzene + Oxygen + NADH + H+ <=> Phenol + NAD+ + H2O (R10042, EC 1.14.13.244). Catalysed by phenol/toluene 2-monooxygenase (NADH) P3/A3: J4G44_06375; phenol/toluene 2-monooxygenase (NADH) P1/A1: J4G44_06365; phenol/toluene 2-monooxygenase (NADH) P2/A2: J4G44_06370; phenol/toluene 2-monooxygenase (NADH) P4/A4: J4G44_06380; phenol/toluene 2-monooxygenase (NADH) P5/A5: J4G44_06385; phenol/toluene 2-monooxygenase (NADH) P0/A0: J4G44_06360.
(2) Phenol => Catechol. Phenol + Oxygen + NADH + H+ <=> Catechol + NAD+ + H2O (R10043, EC 1.14.13.244). Catalysed by phenol/toluene 2-monooxygenase (NADH) P3/A3: J4G44_06375; phenol/toluene 2-monooxygenase (NADH) P1/A1: J4G44_06365; phenol/toluene 2-monooxygenase (NADH) P2/A2: J4G44_06370; phenol/toluene 2-monooxygenase (NADH) P4/A4: J4G44_06380; phenol/toluene 2-monooxygenase (NADH) P5/A5: J4G44_06385; phenol/toluene 2-monooxygenase (NADH) P0/A0: J4G44_06360.

Trans-cinnamate degradation, trans-cinnamate => acetyl-CoA (module M00545, partly present)
(1) trans-Cinnamate => cis-3-(3-Carboxyethenyl)-3,5-cyclohexadiene-1,2-diol. trans-Cinnamate + Oxygen + NADH + H+ <=> cis-3-(3-Carboxyethenyl)-3,5-cyclohexadiene-1,2-diol + NAD+ (R06783, EC 1.14.12.19). Catalysed by 3-phenylpropionate/trans-cinnamate dioxygenase ferredoxin reductase component: J4G44_04440; 3-phenylpropionate/trans-cinnamate dioxygenase subunit alpha: J4G44_04415; 3-phenylpropionate/trans-cinnamate dioxygenase subunit beta: J4G44_04420; 3-phenylpropionate/trans-cinnamate dioxygenase ferredoxin component: J4G44_04425.
(2) cis-3-(3-Carboxyethenyl)-3,5-cyclohexadiene-1,2-diol => trans-2,3-Dihydroxycinnamate. cis-3-(3-Carboxyethenyl)-3,5-cyclohexadiene-1,2-diol + NAD+ <=> trans-2,3-Dihydroxycinnamate + NADH + H+ (R06785, EC 1.3.1.87). Catalysed by 2,3-dihydroxy-2,3-dihydrophenylpropionate dehydrogenase: hcaB (J4G44_04430).
(3) From the substrate of step 1: trans-Cinnamate => trans-3-Hydroxycinnamate. Reaction R06781. No gene is listed for this step.
(4) trans-3-Hydroxycinnamate => trans-2,3-Dihydroxycinnamate. Reaction R06787. No gene is listed for this step.
(5) trans-2,3-Dihydroxycinnamate => 2-Hydroxy-6-ketononatrienedioate. trans-2,3-Dihydroxycinnamate + Oxygen <=> 2-Hydroxy-6-ketononatrienedioate (R06788, EC 1.13.11.16). Catalysed by 2,3-dihydroxyphenylpropionate 1,2-dioxygenase: J4G44_04435.
(6) 2-Hydroxy-6-ketononatrienedioate => 2-Hydroxy-2,4-pentadienoate. Reaction R06789. No gene is listed for this step.
(7) 2-Hydroxy-2,4-pentadienoate => 4-Hydroxy-2-oxopentanoate. 2-Hydroxy-2,4-pentadienoate + H2O <=> 4-Hydroxy-2-oxopentanoate (R02601, EC 4.2.1.80). Catalysed by 2-keto-4-pentenoate hydratase: J4G44_04380.
(8) 4-Hydroxy-2-oxopentanoate => Acetaldehyde. Acetaldehyde + Pyruvate <=> 4-Hydroxy-2-oxopentanoate (R00750, EC 4.1.3.39). Catalysed by 4-hydroxy-2-oxovalerate/4-hydroxy-2-oxohexanoate aldolase: dmpG (J4G44_04390).
(9) Acetaldehyde => Acetyl-CoA. Acetaldehyde + CoA + NAD+ <=> Acetyl-CoA + NADH + H+ (R00228, EC 1.2.1.10). Catalysed by acetaldehyde/propanal dehydrogenase: J4G44_04385.

Further reactions
- 2-Hydroxymuconate semialdehyde => 2-Hydroxy-2,4-pentadienoate. 2-Hydroxy-2,4-pentadienoate + Formate <=> 2-Hydroxymuconate semialdehyde + H2O (R02604, EC 3.7.1.9). Catalysed by 2-hydroxymuconate-semialdehyde hydrolase: J4G44_04400.
- 2-Hydroxy-5-methyl-cis,cis-muconic semialdehyde => 2-Hydroxy-cis-hex-2,4-dienoate. 2-Hydroxy-5-methyl-cis,cis-muconic semialdehyde + H2O <=> Formate + 2-Hydroxy-cis-hex-2,4-dienoate (R05865, EC 3.7.1.9). Catalysed by 2-hydroxymuconate-semialdehyde hydrolase: J4G44_04400.
- 4-Hydroxy-2-oxohexanoic acid => Pyruvate + Propanal. Propanal + Pyruvate <=> 4-Hydroxy-2-oxohexanoic acid (R05298, EC 4.1.3.43). Catalysed by 4-hydroxy-2-oxovalerate/4-hydroxy-2-oxohexanoate aldolase: dmpG.
- Propanal => Propanoyl-CoA. Propanal + NAD+ + CoA <=> Propanoyl-CoA + NADH + H+ (R09097, EC 1.2.1.87). Catalysed by acetaldehyde/propanal dehydrogenase: J4G44_04385.
- 4-Methylcatechol => 3-Methyl-cis,cis-hexadienedioate. 4-Methylcatechol + Oxygen <=> 3-Methyl-cis,cis-hexadienedioate (R05299, EC 1.13.11.1). Catalysed by catechol 1,2-dioxygenase: catA.
- 3-Methyl-cis,cis-hexadienedioate <=> 3-Methylmuconolactone (R09229, EC 5.5.1.1). Catalysed by muconate cycloisomerase: J4G44_08895.
- Toluate => cis-1,2-Dihydroxy-4-methylcyclohexa-3,5-diene-1-carboxylate. Toluate + Oxygen + NADPH + H+ <=> cis-1,2-Dihydroxy-4-methylcyclohexa-3,5-diene-1-carboxylate + NADP+ (R05291, EC 1.14.12.-). Catalysed by benzoate/toluate 1,2-dioxygenase subunit alpha: benA; benzoate/toluate 1,2-dioxygenase subunit beta: benB; benzoate/toluate 1,2-dioxygenase reductase component: J4G44_08920.
- cis-1,2-Dihydroxy-4-methylcyclohexa-3,5-diene-1-carboxylate => 4-Methylcatechol. cis-1,2-Dihydroxy-4-methylcyclohexa-3,5-diene-1-carboxylate + NADP+ <=> 4-Methylcatechol + CO2 + NADPH + H+ (R05293, EC 1.3.1.67). Catalysed by dihydroxycyclohexadiene carboxylate dehydrogenase: J4G44_08925.
- 2-Carboxy-2,5-dihydro-5-oxofuran-2-acetate => 2-Oxo-2,3-dihydrofuran-5-acetate. 2-Carboxy-2,5-dihydro-5-oxofuran-2-acetate <=> 2-Oxo-2,3-dihydrofuran-5-acetate + CO2 (R03470, EC 4.1.1.44). Catalysed by 4-carboxymuconolactone decarboxylase: J4G44_10760.
- Benzoate => (1R,6S)-1,6-Dihydroxycyclohexa-2,4-diene-1-carboxylate. Benzoate + NADPH + H+ + Oxygen <=> (1R,6S)-1,6-Dihydroxycyclohexa-2,4-diene-1-carboxylate + NADP+ (R05622, EC 1.14.12.10). Catalysed by benzoate/toluate 1,2-dioxygenase subunit alpha: benA; benzoate/toluate 1,2-dioxygenase subunit beta: benB; benzoate/toluate 1,2-dioxygenase reductase component: J4G44_08920.
- Toluene => o-Cresol. Toluene + Oxygen + NADH + H+ <=> o-Cresol + NAD+ + H2O (R03560, EC 1.14.13.243). Catalysed by phenol/toluene 2-monooxygenase (NADH) P3/A3: J4G44_06375; phenol/toluene 2-monooxygenase (NADH) P1/A1: J4G44_06365; phenol/toluene 2-monooxygenase (NADH) P2/A2: J4G44_06370; phenol/toluene 2-monooxygenase (NADH) P4/A4: J4G44_06380; phenol/toluene 2-monooxygenase (NADH) P5/A5: J4G44_06385; phenol/toluene 2-monooxygenase (NADH) P0/A0: J4G44_06360.
- o-Cresol => 2,3-Dihydroxytoluene. o-Cresol + Oxygen + NADH + H+ <=> 2,3-Dihydroxytoluene + NAD+ + H2O (R03608, EC 1.14.13.243). Catalysed by phenol/toluene 2-monooxygenase (NADH) P3/A3: J4G44_06375; phenol/toluene 2-monooxygenase (NADH) P1/A1: J4G44_06365; phenol/toluene 2-monooxygenase (NADH) P2/A2: J4G44_06370; phenol/toluene 2-monooxygenase (NADH) P4/A4: J4G44_06380; phenol/toluene 2-monooxygenase (NADH) P5/A5: J4G44_06385; phenol/toluene 2-monooxygenase (NADH) P0/A0: J4G44_06360.
- epsilon-Caprolactone => 6-Hydroxyhexanoic acid. epsilon-Caprolactone + H2O <=> 6-Hydroxyhexanoic acid (R03751, EC 3.1.1.83). Catalysed by epsilon-lactone hydrolase: J4G44_02000.
- 2-Hydroxy-6-oxoocta-2,4,7-trienoate => Acrylic acid + 2-Hydroxy-2,4-pentadienoate. 2-Hydroxy-6-oxoocta-2,4,7-trienoate + H2O <=> 2-Hydroxy-2,4-pentadienoate + Acrylic acid (R05362, EC 3.7.1.9). Catalysed by 2-hydroxymuconate-semialdehyde hydrolase: J4G44_04400.
- (4R,7R)-4-Isopropenyl-7-methyl-2-oxo-oxepanone => (3R)-6-Hydroxy-3-isopropenyl-heptanoate. (4R,7R)-4-Isopropenyl-7-methyl-2-oxo-oxepanone + H2O <=> (3R)-6-Hydroxy-3-isopropenyl-heptanoate (R06390, EC 3.1.1.83). Catalysed by epsilon-lactone hydrolase: J4G44_02000.
- 3-(2,3-Dihydroxyphenyl)propanoate => 2-Hydroxy-6-oxonona-2,4-diene-1,9-dioate. 3-(2,3-Dihydroxyphenyl)propanoate + Oxygen <=> 2-Hydroxy-6-oxonona-2,4-diene-1,9-dioate (R04376, EC 1.13.11.16). Catalysed by 2,3-dihydroxyphenylpropionate 1,2-dioxygenase: J4G44_04435.
- Phenylpropanoate => cis-3-(Carboxy-ethyl)-3,5-cyclo-hexadiene-1,2-diol. Phenylpropanoate + Oxygen + NADH + H+ <=> cis-3-(Carboxy-ethyl)-3,5-cyclo-hexadiene-1,2-diol + NAD+ (R06782, EC 1.14.12.19). Catalysed by 3-phenylpropionate/trans-cinnamate dioxygenase ferredoxin reductase component: J4G44_04440; 3-phenylpropionate/trans-cinnamate dioxygenase subunit alpha: J4G44_04415; 3-phenylpropionate/trans-cinnamate dioxygenase subunit beta: J4G44_04420; 3-phenylpropionate/trans-cinnamate dioxygenase ferredoxin component: J4G44_04425.
- cis-3-(Carboxy-ethyl)-3,5-cyclo-hexadiene-1,2-diol => 3-(2,3-Dihydroxyphenyl)propanoate. cis-3-(Carboxy-ethyl)-3,5-cyclo-hexadiene-1,2-diol + NAD+ <=> 3-(2,3-Dihydroxyphenyl)propanoate + NADH + H+ (R06784, EC 1.3.1.87). Catalysed by 2,3-dihydroxy-2,3-dihydrophenylpropionate dehydrogenase: hcaB.
- 1-Hydroxymethylnaphthalene => 1-Naphthaldehyde. 1-Hydroxymethylnaphthalene + NAD+ <=> 1-Naphthaldehyde + NADH + H+ (R06917, EC 1.1.1.1). Catalysed by S-(hydroxymethyl)glutathione dehydrogenase / alcohol dehydrogenase: J4G44_08750; alcohol dehydrogenase: J4G44_07845.
- (2-Naphthyl)methanol => 2-Naphthaldehyde. (2-Naphthyl)methanol + NAD+ <=> 2-Naphthaldehyde + NADH + H+ (R06927, EC 1.1.1.1). Catalysed by S-(hydroxymethyl)glutathione dehydrogenase / alcohol dehydrogenase: J4G44_08750; alcohol dehydrogenase: J4G44_07845.
- 2-Fluorobenzoate => 6-Fluorocyclohexadiene-cis,cis-1,2-diol-1-carboxylate. 2-Fluorobenzoate + NADH + H+ + Oxygen <=> 6-Fluorocyclohexadiene-cis,cis-1,2-diol-1-carboxylate + NAD+ (R08101, EC 1.14.12.10). Catalysed by benzoate/toluate 1,2-dioxygenase subunit alpha: benA; benzoate/toluate 1,2-dioxygenase subunit beta: benB; benzoate/toluate 1,2-dioxygenase reductase component: J4G44_08920.
- 3-Fluorobenzoate => 5-Fluorocyclohexadiene-cis,cis-1,2-diol-1-carboxylate. 3-Fluorobenzoate + NADH + H+ + Oxygen <=> 5-Fluorocyclohexadiene-cis,cis-1,2-diol-1-carboxylate + NAD+ (R08109, EC 1.14.12.10). Catalysed by benzoate/toluate 1,2-dioxygenase subunit alpha: benA; benzoate/toluate 1,2-dioxygenase subunit beta: benB; benzoate/toluate 1,2-dioxygenase reductase component: J4G44_08920.
- 5-Fluorocyclohexadiene-cis,cis-1,2-diol-1-carboxylate => 4-Fluorocatechol. 5-Fluorocyclohexadiene-cis,cis-1,2-diol-1-carboxylate + NAD+ <=> 4-Fluorocatechol + NADH + CO2 + H+ (R08112, EC 1.3.1.25). Catalysed by dihydroxycyclohexadiene carboxylate dehydrogenase: J4G44_08925.
- 4-Fluorobenzoate => 4-Fluorocyclohexadiene-cis,cis-1,2-diol-1-carboxylate. 4-Fluorobenzoate + NADH + H+ + Oxygen <=> 4-Fluorocyclohexadiene-cis,cis-1,2-diol-1-carboxylate + NAD+ (R08110, EC 1.14.12.10). Catalysed by benzoate/toluate 1,2-dioxygenase subunit alpha: benA; benzoate/toluate 1,2-dioxygenase subunit beta: benB; benzoate/toluate 1,2-dioxygenase reductase component: J4G44_08920.
- 4-Fluorocyclohexadiene-cis,cis-1,2-diol-1-carboxylate => 4-Fluorocatechol. 4-Fluorocyclohexadiene-cis,cis-1,2-diol-1-carboxylate + NAD+ <=> 4-Fluorocatechol + NADH + CO2 + H+ (R08113, EC 1.3.1.25). Catalysed by dihydroxycyclohexadiene carboxylate dehydrogenase: J4G44_08925.

Modules complete in this genome
- Benzene degradation, benzene => catechol (M00548)
- Benzoate degradation, benzoate => catechol / methylbenzoate => methylcatechol (M00551)
- Catechol ortho-cleavage, catechol => 3-oxoadipate (M00568)
